Phenylalanine metabolism in Bacteroides xylanisolvens SD CC 1b
Subsystem of AGORA 1.03 Bacteroides xylanisolvens SD CC 1b, a genome-scale metabolic model of Bacteroides xylanisolvens SD CC 1b. It holds 11 reactions and 11 genes.

reaction | equation | compartment | EC | gene rule | PMID
DDPA: 3-deoxy-D-arabino-heptulosonate 7-phosphate synthetase | D-Erythrose 4-phosphate + H2O + Phosphoenolpyruvate -> 2-Dehydro-3-deoxy-D-arabino-heptonate 7-phosphate + phosphate | cytosol | 2.5.1.54 | 702447.3.peg.1039 | -
DHQS: 3-dehydroquinate synthase | 2-Dehydro-3-deoxy-D-arabino-heptonate 7-phosphate -> 3-Dehydroquinate + phosphate | cytosol | 4.2.3.4 | 702447.3.peg.440 | -
DHQTi: 3-dehydroquinate dehydratase, irreversible | 3-Dehydroquinate -> 3-Dehydroshikimate + H2O | cytosol | 4.2.1.10 | 702447.3.peg.620 | -
SHK3Dr: shikimate dehydrogenase | 3-Dehydroshikimate + H+ + NADPH <-> NADP+ + Shikimate | cytosol | 1.1.1.25, 1.1.1.282 | 702447.3.peg.1748 | -
SHKK: shikimate kinase | ATP + Shikimate -> ADP + H+ + Shikimate 5-phosphate | cytosol | 2.7.1.71 | 702447.3.peg.3764 | -
PSCVT: 3-phosphoshikimate 1-carboxyvinyltransferase | Phosphoenolpyruvate + Shikimate 5-phosphate <-> 5-O-(1-Carboxyvinyl)-3-phosphoshikimate + phosphate | cytosol | 2.5.1.19 | 702447.3.peg.3349 | -
CHORS: chorismate synthase | 5-O-(1-Carboxyvinyl)-3-phosphoshikimate -> chorismate + phosphate | cytosol | 4.2.3.5 | 702447.3.peg.80 | -
CHORM: chorismate mutase | chorismate -> Prephenate | cytosol | 5.4.99.5 | 702447.3.peg.1039 | -
LARGNAT: L-arogenate:2-oxoglutarate aminotransferase | L-Arogenate + Oxaloacetate <-> L-aspartate(1-) + Prephenate | cytosol | - | 702447.3.peg.1040 | -
PPNDH: prephenate dehydratase | H+ + Prephenate -> CO2 + H2O + keto-phenylpyruvate | cytosol | 4.2.1.51, 4.2.1.91 | 702447.3.peg.1041 | -
PHETA1: Phenylalanine Transaminase | 2-Oxoglutarate + L-phenylalanine <-> L-glutamate(1-) + keto-phenylpyruvate | cytosol | 2.6.1.1, 2.6.1.5, 2.6.1.57 | 702447.3.peg.954 or 702447.3.peg.3009 | -

Genes: 702447.3.peg.1039, 702447.3.peg.80, 702447.3.peg.440, 702447.3.peg.620, 702447.3.peg.1040, 702447.3.peg.954, 702447.3.peg.3009, 702447.3.peg.1041, 702447.3.peg.3349, 702447.3.peg.1748, 702447.3.peg.3764